One subsystem of AGORA2 Blautia nov ERR2221265, a genome-scale metabolic model of Blautia nov ERR2221265, version 2.01: 6 reactions.

1. CODH/Acetyl-CoA synthase (Wood-Ljundahl), EC 2.3.1.169
   CO2 + CoA + Reduced ferredoxin + Methylcorrinoid iron sulfur protein => Acetyl-CoA + Corrinoid Iron sulfur protein + Oxidized ferredoxin + H2O + H+  (cytosol)

2. Methyltetrahydrofolate:corrinoid/iron-sulfur protein methyltransferase (MeTr), EC 2.1.1.258
   5-Methyltetrahydrofolate + Corrinoid Iron sulfur protein <=> Methylcorrinoid iron sulfur protein + 5,6,7,8-Tetrahydrofolate  (cytosol)

3. Formate Dehydrogenase(Ferredoxin dependent)
   CO2 + Reduced ferredoxin <=> Oxidized ferredoxin + Formate + H+  (cytosol)

4. Ferredoxin NADPH linked hydrogenase
   Reduced ferredoxin + H+ + NADPH <=> Oxidized ferredoxin + 2 Hydrogen + NADP+  (cytosol)

5. Ferredoxin NADH linked hydrogenase
   Reduced ferredoxin + H+ + NADH <=> Oxidized ferredoxin + 2 Hydrogen + NAD+  (cytosol)

6. 5,10-methylenetetrahydrofolate reductase (Ferredoxin) Electron bifurcating, EC 1.5.7.1
   Oxidized ferredoxin + 3 H+ + 5,10-Methylenetetrahydrofolate + 2 NADH <=> 5-Methyltetrahydrofolate + Reduced ferredoxin + 2 NAD+  (cytosol)

Subsystem: Wood-Ljungdahl Pathway